One subsystem of AGORA2 Staphylococcus aureus M1367, a genome-scale metabolic model of Staphylococcus aureus M1367, version 2.01: 8 reactions and 8 genes.

1. 4-hydroxy-tetrahydrodipicolinate synthase
   L-Aspartate 4-semialdehyde + Pyruvate <=> 4-hydroxy-tetrahydrodipicolinate + H2O + H+  (cytosol)
   Genes: 1158490.3.853.peg

2. 4-hydroxy-tetrahydrodipicolinate reductase
   4-hydroxy-tetrahydrodipicolinate + H+ + NADH <=> H2O + NAD+ + 2,3,4,5-Tetrahydrodipicolinate  (cytosol)
   Genes: 1158490.3.854.peg

3. L,L-diaminopimelate aminotransferase (irreversible)
   L-glutamate + H2O + H+ + 2,3,4,5-Tetrahydrodipicolinate => LL-2,6-Diaminoheptanedioate + 2-Oxoglutarate  (cytosol)
   Genes: 1158490.3.855.peg

4. diaminopimelate epimerase, EC 5.1.1.7
   LL-2,6-Diaminoheptanedioate <=> meso-2,6-Diaminoheptanedioate  (cytosol)
   Genes: U7Y_RS08335
   MetaNetX MNXR1432

5. diaminopimelate decarboxylase, EC 4.1.1.20
   meso-2,6-Diaminoheptanedioate + H+ => CO2 + L-lysine  (cytosol)
   Genes: 1158490.3.1205_21.peg
   MetaNetX MNXR1430

6. lysine decarboxylase, EC 4.1.1.18
   H+ + L-lysine => 1,5-Diaminopentane + CO2  (cytosol)
   Genes: U7Y_RS17395
   MetaNetX MNXR3346

7. Acetyl-L,L-diaminopimelate aminotransferase, EC 2.6.1.-
   2-Oxoglutarate + N6-Acetyl-LL-2,6-diaminoheptanedioate <=> N Acetyl L 2 amino 6 oxopimelate + L-glutamate  (cytosol)
   Genes: 1158490.3.856.peg
   MetaNetX MNXR36038

8. N-acetyl-L,L-diaminopimelate deacetylase irreversible
   H2O + N6-Acetyl-LL-2,6-diaminoheptanedioate => LL-2,6-Diaminoheptanedioate + Acetate  (cytosol)
   Genes: 1158490.3.857_18.peg

Subsystem: Lysine metabolism